# Methylphosphonate Degradation I (SMP0349096, PW354872)

Organism: Escherichia coli S88
Category: Metabolite Pathway / Metabolic
Propagated by homology from SMP0002077

## Description
The pathway of methylphosphonate degradation starts with methylphosphonate being degrade by an ATP driven methylphosphonate degradation complex resulting in a alpha-D-ribose-1-methylphosphonate-5-triphosphate. This compound in turn is degraded by a water driven RPnTP hydrolase resulting in the release of a hydrogen ion, a pyrophosphate and a alpha-Dribose-1-methylphosphonate 5-phosphate. The latter compound is then involved with a carbon-phosphorous lyase resulting in the release of a methane and a 5-phospho-alpha-D-ribose 1,2-cyclic phosphate. This compound in turn gets degraded by a water driven 5-phospho-alpha-D-ribosyl 1,2-cyclic phosphate phosphodiesterase resulting in the release of a hydrogen ion and a alpha-D-ribose 1,5-biphosphate.

## References
PMID 2155230, PMID 1840580, PMID 7610040, PMID 21341651